blankName (saracardoso/Metabolic_Models), a genome-scale metabolic model of Homo sapiens: subsystems with one or two reactions

1. MAR02288, EC 1.14.19.1
   H+ + heptadecanoyl-CoA + NADPH + O2 => (10Z)-heptadecenoyl-CoA + 2 H2O + NADP+  (cytosol)
   Genes: SCD or SCD5 Closed in the default model.
2. MAR02289, EC 1.14.19.1
   H+ + heptadecanoyl-CoA + NADPH + O2 => 9-heptadecenoyl-CoA + 2 H2O + NADP+  (cytosol)
   Genes: SCD or SCD5
Subsystem: Fatty acid desaturation (odd-chain)

1. MAR06397, EC 1.8.1.4
   H+ + lipoic acid + NADH => dihydrolipoate + NAD+  (cytosol)
   Genes: DLD Closed in the default model.
Subsystem: Lipoic acid metabolism

1. MAR03056
   10 CoA + 10 H2O + 10 NAD+ + 10 O2 + tricosanoyl-CoA => 10 acetyl-CoA + 10 H+ + 10 H2O2 + 10 NADH + propanoyl-CoA  (peroxisome)
   Evidence: PMID 16756494
Subsystem: Beta oxidation of odd-chain fatty acids (peroxisomal)

1. Carbon-Dioxide:Ammonia Ligase (ADP-Forming, Carbamate-Phosphorylating), EC 6.3.4.16
   2 ATP + CO2 + H2O + NH4+ => 2 ADP + carbamoyl-phosphate + 3 H+ + Pi  (mitochondria)
   Genes: CPS1
   Evidence: PMID 15897806, 175068, 2893372, 3886433, 4347313, 7248316 Closed in the default model.
2. RE0691C
   4-aminobutanal => 1-pyrroline + H2O  (cytosol)
   Evidence: PMID 10047787, 7040832 Closed in the default model.
Subsystem: Urea cycle

1. RE2898C, EC 1.1.1.188
   monodehydroascorbate => dehydroascorbic acid + H+  (cytosol)
   Evidence: PMID 11160563 Closed in the default model.
Subsystem: Vitamin C metabolism

1. FAD Diphosphatase
   FAD + H2O => AMP + 2 H+ + FMN  (extracellular)
   Genes: ENPP1
Subsystem: Vitamin B2 metabolism

1. Lysosomal Acid Phosphorylase (CoA)
   H2O + CoA => Pi + dephospho-CoA  (extracellular) Closed in the default model.
Subsystem: CoA catabolism

1. Benzoyl Coenzyme A Formation
   ATP + CoA + benzoate => AMP + PPi + Benzoyl Coenzyme A  (mitochondria)
   Evidence: PMID 20849615, 23342949
2. Hippurate (Benzoylglycinate) Formation
   glycine + Benzoyl Coenzyme A => CoA + H+ + hippurate  (mitochondria)
   Evidence: PMID 20849615, 23342949
Subsystem: Hippurate metabolism